One subsystem of P3_A11 (Mvgnu/glyclact), a genome-scale metabolic model of an organism or community that the file does not name: 23 reactions and 29 genes.
The model file names no subsystems; reactions are grouped by the subsystem or pathway that their identifiers have in BiGG, VMH, KEGG or MetaCyc, so a group may be only a fragment of its pathway.

reaction | equation | compartment | EC | gene rule | PMID
Acireductone dioxygenase | 1,2-Dihydroxy-5-(methylthio)pent-1-en-3-one + O2 -> 4-Methylthio-2-oxobutanoate + Formate + H+ | cytosol | 1.13.11.54 | - | -
Methionine transaminase | 4-Methylthio-2-oxobutanoate + L-Glutamate <-> 2-Oxoglutarate + H+ + L-Methionine | cytosol | 2.6.1.5, 2.6.1.57 | BMIGEFGA_02007 or BMIGEFGA_03638 | -
Methionine adenosyltransferase | ATP + H2O + L-Methionine -> S-Adenosyl-L-methionine + Phosphate + Diphosphate | cytosol | 2.5.1.6 | BMIGEFGA_00832 | -
Cytosine 5 methyltransferase | S-Adenosyl-L-methionine + Cytosine <-> 5-Methylcytosine + S-Adenosyl-L-homocysteine + H+ | cytosol | 2.1.1.37 | - | -
S-adenosylhomocysteine nucleosidase | S-Adenosyl-L-homocysteine + H2O -> Adenine + S-Ribosyl-L-homocysteine | cytosol | 3.2.2.9 | BMIGEFGA_02253 or BMIGEFGA_02254 | -
S-ribosylhomocysteine cleavage enzyme | S-Ribosyl-L-homocysteine -> 4,5-dihydroxy-2,3-pentanedione + L-Homocysteine | cytosol | 4.4.1.21 | BMIGEFGA_03919 | -
Autoinducer-2 kinase | ATP + 4,5-dihydroxy-2,3-pentanedione -> ADP + (4S)-4-hydroxy-5-phosphonooxypentane-2,3-dione + H+ | cytosol | - | BMIGEFGA_01027 | -
Phospho-AI-2 isomerase | (4S)-4-hydroxy-5-phosphonooxypentane-2,3-dione -> 3-hydroxy-5-phosphonooxypentane-2,4-dione | cytosol | - | BMIGEFGA_01020 | -
3-hydroxy-2,4-pentadione 5-phosphate thiolase | Coenzyme A + 3-hydroxy-5-phosphonooxypentane-2,4-dione -> Acetyl-CoA + Dihydroxyacetone phosphate | cytosol | - | BMIGEFGA_01021 | -
4,5-dihydroxy-2,3-pentanedione cyclization (spontaneous) | 4,5-dihydroxy-2,3-pentanedione -> (2R,4S)-2-methyl-2,4-dihydroxydihydrofuran-3-one | cytosol | - | none (spontaneous) | -
(2R,4S)-2-methyl-2,3,3,4-tetrahydroxytetrahydrofuran synthesis (spontaneous) | H2O + (2R,4S)-2-methyl-2,4-dihydroxydihydrofuran-3-one -> (2R,4S)-2-methyl-2,3,3,4-tetrahydroxytetrahydrofuran | cytosol | - | none (spontaneous) | -
Cystathionine beta synthase | L-Homocysteine + L-Serine -> L-Cystathionine + H2O | cytosol | 4.2.1.22 | BMIGEFGA_01723 | -
Cystathionine g lyase | L-Cystathionine + H2O -> 2-Oxobutanoate + L-Cysteine + Ammonium | cytosol | 4.4.1.1 | BMIGEFGA_01722 | -
O-succinylhomoserine lyase (L-cysteine) | L-Cysteine + O-Succinyl-L-homoserine -> L-Cystathionine + H+ + Succinate | cytosol | 2.5.1.48 | BMIGEFGA_03743 | -
Cystathionine b-lyase | L-Cystathionine + H2O -> L-Homocysteine + Ammonium + Pyruvate | cytosol | 4.4.1.8 | BMIGEFGA_00927 or BMIGEFGA_01795 | -
Homocysteine S-methyltransferase | S-Adenosyl-L-methionine + L-Homocysteine -> S-Adenosyl-L-homocysteine + H+ + L-Methionine | cytosol | 2.1.1.10 | BMIGEFGA_02326 or BMIGEFGA_02965 | -
MS_1 | L-Homocysteine + 5 Methyltetrahydropteroyltri L glutamate C25H36N8O12 <-> Tetrahydropteroyltri L glutamate C24H34N8O12 + L-Methionine | cytosol | - | - | -
Homocysteine Methyltransferase | L-Homocysteine + S-Methyl-L-methionine -> H+ + 2 L-Methionine | cytosol | 2.1.1.10 | BMIGEFGA_02965 | -
Methionine synthase | 5-Methyltetrahydrofolate + L-Homocysteine -> H+ + L-Methionine + 5,6,7,8-Tetrahydrofolate | cytosol | 2.1.1.13 | BMIGEFGA_01973 or BMIGEFGA_03604 or BMIGEFGA_03864 or BMIGEFGA_03985 | -
5 methyltetrahydropteroyltriglutamate homocysteine S methyltransferase | L-Homocysteine + 5 Methyltetrahydropteroyltri L glutamate C25H36N8O12 -> Tetrahydropteroyltri L glutamate C24H34N8O12 + L-Methionine | cytosol | 2.1.1.14 | BMIGEFGA_01973 | -
Homoserine O-succinyltransferase | L-Homoserine + Succinyl-CoA -> Coenzyme A + O-Succinyl-L-homoserine | cytosol | 2.3.1.46 | BMIGEFGA_03599 | -
L-methionine-S-oxide reductase | L-Methionine Sulfoxide + Reduced thioredoxin -> H2O + L-Methionine + Oxidized thioredoxin | cytosol | 1.8.4.13, 1.8.4.14 | BMIGEFGA_02574 or BMIGEFGA_02797 or BMIGEFGA_03942 or (BMIGEFGA_02560 and BMIGEFGA_03593) or (BMIGEFGA_02560 and BMIGEFGA_03942) or (BMIGEFGA_03248 and BMIGEFGA_03593) or (BMIGEFGA_03248 and BMIGEFGA_03942) | -
L-methionine-R-sulfoxide reductase | L-methionine-R-sulfoxide + Reduced thioredoxin -> H2O + L-Methionine + Oxidized thioredoxin | cytosol | 1.8.4.14 | BMIGEFGA_02574 or BMIGEFGA_02797 or BMIGEFGA_03593 or BMIGEFGA_03942 or (BMIGEFGA_00159 and BMIGEFGA_03593) or (BMIGEFGA_00159 and BMIGEFGA_03942) or (BMIGEFGA_01624 and BMIGEFGA_03593) or (BMIGEFGA_01624 and BMIGEFGA_03942) | -

Genes: BMIGEFGA_02253, BMIGEFGA_02254, BMIGEFGA_01027, BMIGEFGA_02007, BMIGEFGA_03638, BMIGEFGA_01722, BMIGEFGA_00927, BMIGEFGA_01795, BMIGEFGA_01723, BMIGEFGA_02326, BMIGEFGA_02965, BMIGEFGA_03599, BMIGEFGA_00832, BMIGEFGA_01973, BMIGEFGA_03604, BMIGEFGA_03864, BMIGEFGA_03985, BMIGEFGA_02574, BMIGEFGA_02797, BMIGEFGA_03942, BMIGEFGA_02560, BMIGEFGA_03593, BMIGEFGA_03248, BMIGEFGA_00159, BMIGEFGA_01624, BMIGEFGA_01020, BMIGEFGA_01021, BMIGEFGA_03919, BMIGEFGA_03743

Subsystem: Methionine Metabolism